SRR9220527.asm1 (Gibbons-Lab/2021_microbiome_course_data): Oxidative Phosphorylation
Organism: an organism or community that the file does not name
19 reactions and 22 genes.
The model file names no subsystems; reactions are grouped by the subsystem or pathway that their identifiers have in BiGG, VMH, KEGG or MetaCyc, so a group may be only a fragment of its pathway.

reaction | equation | compartment | EC | gene rule | PMID
ATP synthase (four protons for one ATP) (periplasm) | ADP [cytosol] + 4 H+ [periplasm] + Phosphate [cytosol] <=> ATP [cytosol] + H2O [cytosol] + 3 H+ [cytosol] | several | 3.6.3.14 | (k141_19_42 and k141_19_43 and k141_19_48) or (k141_19_42 and k141_19_43 and k141_19_47 and k141_19_48) or (k141_19_42 and k141_19_43 and k141_19_44 and k141_19_47 and k141_19_48) | -
Calcium transport via ABC system | ATP [cytosol] + Calcium [extracellular space] + H2O [cytosol] => ADP [cytosol] + Calcium [cytosol] + H+ [cytosol] + Phosphate [cytosol] | several | 3.6.3.8 | k141_30_44 or k141_50_113 | -
Cytochrome c oxidase aa3  2 protons1 electron    periplasm | 2 Ferrocytochrome c C42H53FeN8O6S2 [cytosol] + 2 H+ [cytosol] + 0.5 O2 [cytosol] => 2 Ferricytochrome c C42H52FeN8O6S2 [cytosol] + H2O [cytosol] + 2 H+ [periplasm] | several | - | - | -
Glycerol-3-phosphate dehydrogenase (ubiquinone-8) | Glycerol 3-phosphate + Ubiquinone-8 => Dihydroxyacetone phosphate + Ubiquinol-8 | cytosol | - | k141_25_83 | -
L-Lactate dehydrogenase (ubiquinone) | L-Lactate + Ubiquinone-8 => Pyruvate + Ubiquinol-8 | cytosol | 1.1.2.3 | k141_19_107 | -
Pyruvate oxidase | H2O + Pyruvate + Ubiquinone-8 => Acetate + CO2 + Ubiquinol-8 | cytosol | - | k141_22_161 | -
NADH dehydrogenase (ubiquinone-8 & 3 protons) (periplasm) | 4 H+ [cytosol] + NADH [cytosol] + Ubiquinone-8 [cytosol] => 3 H+ [periplasm] + NAD+ [cytosol] + Ubiquinol-8 [cytosol] | several | 1.6.5.3 | k141_15_174 | -
NADH dehydrogenase (ubiquinone-8 ) | H+ + NADH + Ubiquinone-8 => NAD+ + Ubiquinol-8 | cytosol | - | k141_25_80 | -
NADPH Quinone Reductase (Ubiquinone-8) | H+ + NADPH + Ubiquinone-8 => NADP+ + Ubiquinol-8 | cytosol | - | k141_50_122 | -
Nitrite Reductase (NADH) | 5 H+ + 3 NADH + Nitrite => 2 H2O + 3 NAD+ + Ammonium | cytosol | 1.7.1.15, 1.7.1.4 | k141_15_49 or k141_25_90 or k141_2_23 | -
Quinol monooxygenase (Ubiquinol-8) | 2 O2 + Ubiquinol-8 => 2 H+ + 2 Superoxide anion + Ubiquinone-8 | cytosol | - | - | -
Succinate dehyrdogenase | FADH2 + Ubiquinone-8 => FAD + Ubiquinol-8 | cytosol | - | k141_20_323 | -
Succinate dehydrogenase (irreversible) | Ubiquinone-8 + Succinate => Fumarate + Ubiquinol-8 | cytosol | - | k141_20_323 | -
NAD(P) transhydrogenase | 2 H+ [extracellular space] + NADH [cytosol] + NADP+ [cytosol] => 2 H+ [cytosol] + NAD+ [cytosol] + NADPH [cytosol] | several | 1.6.1.1 | k141_2_23 | -
Thioredoxin reductase (NADPH) | H+ + NADPH + Oxidized thioredoxin => NADP+ + Reduced thioredoxin | cytosol | 1.6.4.5, 1.8.1.9 | k141_0_12 or k141_17_140 or k141_19_96 or k141_42_106 or (k141_0_12 and k141_19_96) or (k141_17_140 and k141_19_96) | -
Cytochrome oxidase bd (menaquinol-8: 2 protons) (periplasm) | 2 H+ [cytosol] + Menaquinol 8 [cytosol] + 0.5 O2 [cytosol] => H2O [cytosol] + 2 H+ [periplasm] + Menaquinone 8 [cytosol] | several | - | k141_20_157 | -
Glycerol-3-phosphate dehydrogenase (menaquinone-8) | Glycerol 3-phosphate + Menaquinone 8 => Dihydroxyacetone phosphate + Menaquinol 8 | cytosol | - | k141_25_83 | -
Trithionate Reductase | Menaquinol 8 [cytosol] + Trithionate [periplasm] => 4 H+ [cytosol] + Menaquinone 8 [cytosol] + Sulfite [periplasm] + Thiosulfate [periplasm] | several | - | - | -
L-Lactate dehydrogenase (menaquinone) | L-Lactate + Menaquinone 8 => Menaquinol 8 + Pyruvate | cytosol | 1.1.2.3 | k141_19_107 | -

Genes: k141_19_42, k141_19_43, k141_19_48, k141_19_47, k141_19_44, k141_30_44, k141_50_113, k141_20_157, k141_25_83, k141_19_107, k141_15_174, k141_25_80, k141_50_122, k141_15_49, k141_25_90, k141_2_23, k141_22_161, k141_20_323, k141_0_12, k141_17_140, k141_19_96, k141_42_106